One subsystem of Model_iJB785 (dwelkie/iJB785-Matlab-2016-PNAS), a genome-scale metabolic model of Synechococcus elongatus PCC 7942 = FACHB-805: 16 reactions and 17 genes.

- Malonyl-CoA + S-Adenosyl-L-methionine → S-Adenosyl-L-homocysteine + Malonyl-CoA methyl ester in the cytosol. Malonyl-CoA methyltransferase, encoded by Synpcc7942_0029.
- Malonyl-[acyl-carrier protein] + H+ + Malonyl-CoA methyl ester → CoA + CO2 + 3-Oxo-glutaryl-[acyl-carrier protein] methyl ester in the cytosol. 3-Oxo-glutaryl-[ACP] methyl ester synthase, encoded by Synpcc7942_0537.
- H+ + NADPH + 3-Oxo-glutaryl-[acyl-carrier protein] methyl ester → NADP+ + 3-Hydroxyglutaryl-[acyl-carrier protein] methyl ester in the cytosol. 3-Oxo-glutaryl-[ACP] methyl ester reductase, encoded by Synpcc7942_0684.
- 3-Hydroxyglutaryl-[acyl-carrier protein] methyl ester → H2O + Enoylglutaryl-[acyl-carrier protein] methyl ester in the cytosol. 3-Oxo-glutaryl-[ACP] methyl ester dehydratase (EC 4.2.1.59), encoded by Synpcc7942_0930.
- H+ + NADPH + Enoylglutaryl-[acyl-carrier protein] methyl ester → NADP+ + Glutaryl-[acyl-carrier protein] methyl ester in the cytosol. Enoylglutaryl-[ACP] methyl ester reductase (EC 1.3.1.10), encoded by Synpcc7942_0126.
- Malonyl-[acyl-carrier protein] + H+ + Glutaryl-[acyl-carrier protein] methyl ester → Acyl-carrier protein + CO2 + 3-Oxo-pimeloyl-[acyl-carrier protein] methyl ester in the cytosol. 3-Oxo-pimeloyl-[ACP] methyl ester synthase, encoded by Synpcc7942_0537.
- L-Alanine + Pimeloyl-[acyl-carrier protein] ⇌ Acyl-carrier protein + CO2 + 8-Amino-7-oxononanoate in the cytosol. 8-amino-7-oxononanoate synthase (EC 2.3.1.47), encoded by Synpcc7942_0027.
- S-Adenosyl-L-methionine + 8-Amino-7-oxononanoate ⇌ 7,8-Diaminononanoate + S-Adenosyl-4-methylthio-2-oxobutanoate in the cytosol. Adenosylmethionine-8-amino-7-oxononanoate transaminase (EC 2.6.1.62), encoded by Synpcc7942_0031.
- CO2 + ATP + 7,8-Diaminononanoate → Orthophosphate + ADP + 3 H+ + Dethiobiotin in the cytosol. Dethiobiotin synthase (EC 6.3.3.3), encoded by Synpcc7942_0030.
- L-Cysteine + S-Adenosyl-L-methionine + Dethiobiotin → L-Alanine + H+ + 5'-Deoxyadenosine + L-Methionine + Biotin in the cytosol. Biotin synthase, encoded by Synpcc7942_0419 and Synpcc7942_0450 and Synpcc7942_1734 and Synpcc7942_1735 and Synpcc7942_1736 and Synpcc7942_1737 and Synpcc7942_1738.
- H+ + ATP + Biotin → Diphosphate + Biotinyl 5 AMP C20H27N7O9PS in the cytosol. Biotin acetyl CoA carboxylase ligase (EC 6.2.1.11, 6.3.4.10, 6.3.4.11), encoded by Synpcc7942_0345.
- Biotinyl 5 AMP C20H27N7O9PS + apo-carboxylase → H+ + AMP + Holo-[carboxylase] in the cytosol. Holocarboxylase synthestase (biotin protein ligase), encoded by Synpcc7942_0345.
- H+ + NADPH + 3-Oxo-pimeloyl-[acyl-carrier protein] methyl ester → NADP+ + 3-Hydroxypimeloyl-[acyl-carrier protein] methyl ester in the cytosol. 3-Oxo-pimeloyl-[ACP] methyl ester reductase, encoded by Synpcc7942_0684.
- 3-Hydroxypimeloyl-[acyl-carrier protein] methyl ester → H2O + Enoylpimeloyl-[acyl-carrier protein] methyl ester in the cytosol. 3-Oxo-pimeloyl-[ACP] methyl ester dehydratase (EC 4.2.1.59), encoded by Synpcc7942_0930.
- H+ + NADPH + Enoylpimeloyl-[acyl-carrier protein] methyl ester → NADP+ + Pimeloyl-[acyl-carrier protein] methyl ester in the cytosol. Enoylpimeloyl-[ACP] methyl ester reductase (EC 1.3.1.10), encoded by Synpcc7942_0126.
- H2O + Pimeloyl-[acyl-carrier protein] methyl ester → Pimeloyl-[acyl-carrier protein] + Methanol in the cytosol. Pimeloyl-[ACP] methyl ester esterase (EC 3.1.1.85), encoded by Synpcc7942_0028.

Genes: Synpcc7942_0029, Synpcc7942_0537, Synpcc7942_0684, Synpcc7942_0930, Synpcc7942_0126, Synpcc7942_0028, Synpcc7942_0027, Synpcc7942_0031, Synpcc7942_0030, Synpcc7942_0419, Synpcc7942_0450, Synpcc7942_1734, Synpcc7942_1735, Synpcc7942_1736, Synpcc7942_1737, Synpcc7942_1738, Synpcc7942_0345

Subsystem: Cofactor biosynthesis: Biotin biosynthesis